One subsystem of Clostridium difficile 630 (csbl/Jenior_CdifficileGENRE_2021), a genome-scale metabolic model of Clostridioides difficile 630: 42 reactions and 41 genes.
The model file names no subsystems; reactions are grouped by the subsystem or pathway that their identifiers have in BiGG, VMH, KEGG or MetaCyc, so a group may be only a fragment of its pathway.

reaction | equation | compartment | EC | gene rule | PMID
ATP:CMP phosphotransferase | ATP + CMP + H+ → ADP + CDP | cytosol | 2.7.4.14, 2.7.4.25 | 272563.8.peg.1906 or 272563.8.peg.2144 | -
2'-Deoxycytidine diphosphate:oxidized-thioredoxin 2'-oxidoreductase | CDP + trdrd → H2O + dCDP + trdox | cytosol | 1.17.4.1 | 272563.8.peg.3138 and 272563.8.peg.3139 | -
NADPH:oxidized-thioredoxin oxidoreductase | NADPH + H+ + trdox ⇌ NADP + trdrd | cytosol | 1.6.4.5, 1.8.1.9 | 272563.8.peg.1769 or 272563.8.peg.2227 or 272563.8.peg.2471 | -
2'-Deoxyuridine 5'-triphosphate:oxydized-thioredoxin 2'-oxidoreductase | CTP + trdrd → H2O + dCTP + trdox | cytosol | 1.17.4.2 | 272563.8.peg.123 | -
dCTP aminohydrolase (dUMP-forming) | 2 H2O + dCTP ⇌ PPi + NH3 + H+ + dUMP | cytosol | 3.5.4.30 | 272563.8.peg.2558 | -
ATP:dUMP phosphotransferase | ATP + H+ + dUMP → ADP + dUDP | cytosol | 2.7.4.4, 2.7.4.9 | 272563.8.peg.2713 | -
2'-Deoxyuridine 5'-monophosphate phosphohydrolase | H2O + dUMP → Phosphate + Deoxyuridine | cytosol | 3.1.3.5 | 272563.8.peg.2660 | -
deoxyuridine:orthophosphate 2-deoxy-D-ribosyltransferase | Phosphate + Deoxyuridine ⇌ Uracil + deoxyribose-1-phosphate | cytosol | 2.4.2.1, 2.4.2.23, 2.4.2.3 | 272563.8.peg.1283 or 272563.8.peg.1284 | -
uracil hydro-lyase (adding D-ribose 5-phosphate;pseudouridine-5'-phosphate-forming) | Uracil + ribose-5-phosphate → H2O + Pseudouridine 5'-phosphate | cytosol | 3.2.-.-, 4.2.1.70 | 272563.8.peg.2156 and 272563.8.peg.2721 and 272563.8.peg.425 | -
UMP:diphosphate phospho-alpha-D-ribosyltransferase | Uracil + PRPP → PPi + H+ + UMP | cytosol | 2.4.2.9 | 272563.8.peg.2720 and 272563.8.peg.3645 | -
Uridine 5'-monophosphate phosphohydrolase | H2O + UMP → Phosphate + Uridine | cytosol | 3.1.3.5 | 272563.8.peg.2660 | -
Uridine:phosphate alpha-D-ribosyltransferase | Phosphate + Uridine ⇌ Uracil + Ribose 1-phosphate | cytosol | 2.4.2.2, 2.4.2.3 | 272563.8.peg.1284 | -
Cytidine:orthophosphate alpha-D-ribosyltransferase | Phosphate + Cytidine ⇌ Cytosine + Ribose 1-phosphate | cytosol | 2.4.2.2 | 272563.8.peg.1284 | -
ATP:UMP phosphotransferase | ATP + H+ + UMP → ADP + UDP | cytosol | 2.7.4.14, 2.7.4.22, 2.7.4.4 | 272563.8.peg.105 or 272563.8.peg.2713 or 272563.8.peg.2251 | -
5,10-Methylenetetrahydrofolate:dUMP C-methyltransferase | 5-10-Methylenetetrahydrofolate + dUMP → dTMP + Dihydrofolate | cytosol | 2.1.1.45 | - | -
Thymidylate 5'-phosphohydrolase | H2O + dTMP → Phosphate + Thymidine | cytosol | 3.1.3.35, 3.1.3.5 | 272563.8.peg.2660 | -
ATP:dTMP phosphotransferase | ATP + H+ + dTMP → ADP + dTDP | cytosol | 2.7.4.12, 2.7.4.13, 2.7.4.9 | 272563.8.peg.3718 | -
2'-Deoxyuridine 5'-triphosphate:oxydized-thioredoxin 2'-oxidoreductase | UTP + trdrd → H2O + dUTP + trdox | cytosol | 1.17.4.2 | 272563.8.peg.123 | -
dUTP nucleotidohydrolase | H2O + dUTP → PPi + 2 H+ + dUMP | cytosol | 3.6.1.19, 3.6.1.23 | 272563.8.peg.2521 | -
2'-Deoxyuridine 5'-diphosphate:oxidized-thioredoxin 2'-oxidoreductase | UDP + trdrd → H2O + dUDP + trdox | cytosol | 1.17.4.1 | 272563.8.peg.3138 and 272563.8.peg.3139 | -
2'-Deoxycytidine 5'-monophosphate phosphohydrolase | Phosphate + Deoxycytidine → H2O + dCMP | cytosol | 3.1.3.-, 3.1.3.5 | 272563.8.peg.2660 | -
ATP:dCMP phosphotransferase | ATP + H+ + dCMP → ADP + dCDP | cytosol | 2.7.4.14, 2.7.4.25 | 272563.8.peg.1906 or 272563.8.peg.2144 | -
dCMP aminohydrolase | H2O + H+ + dCMP → NH3 + dUMP | cytosol | 3.5.4.12 | 272563.8.peg.1994 or 272563.8.peg.3642 | -
(S)-Dihydroorotate amidohydrolase | H2O + S-Dihydroorotate ⇌ H+ + N-Carbamoyl-L-aspartate | cytosol | 3.5.2.3 | 272563.8.peg.1602 | -
2',3'-Cyclic CMP 3'-nucleotidohydrolase | H2O + 2',3'-Cyclic CMP → H+ + 3'-CMP | cytosol | 3.1.4.16 | 272563.8.peg.217 or 272563.8.peg.724 or 272563.8.peg.725 | -
Cytidine-5'-monophosphate phosphohydrolase | H2O + CMP → Phosphate + Cytidine | cytosol | 3.1.3.5, 3.1.3.91 | 272563.8.peg.2660 | -
ITP:cytidine 5'-phosphotransferase | ITP + Cytidine → CMP + H+ + IDP | cytosol | 2.7.1.48 | 272563.8.peg.1906 or 272563.8.peg.2144 | -
Cytidine aminohydrolase | H2O + H+ + Cytidine → NH3 + Uridine | cytosol | 3.5.4.5 | 272563.8.peg.2558 or 272563.8.peg.757 | -
2',3'-Cyclic UMP 3'-nucleotidohydrolase | H2O + 2',3'-Cyclic UMP → H+ + 3'-UMP | cytosol | 3.1.4.16 | 272563.8.peg.217 or 272563.8.peg.724 or 272563.8.peg.725 | -
P1,P4-bis(5'-uridyl)-tetraphosphate uridylohydrolase | H2O + UppppU → UTP + H+ + UMP | cytosol | 3.6.1.17 | 272563.8.peg.2568 | -
UTP:L-glutamine amido-ligase (ADP-forming) | H2O + ATP + L-Glutamine + UTP → ADP + Phosphate + L-Glutamate + CTP + 2 H+ | cytosol | 6.3.4.2 | 272563.8.peg.1873 | -
CTP diphosphohydrolase (diphosphate-forming) | H2O + CTP → PPi + CMP + 2 H+ | cytosol | 3.6.1.-, 3.6.1.65, 3.6.1.8 | - | -
UTP:ammonia ligase(ADP-forming) | ATP + NH3 + UTP → ADP + Phosphate + CTP + 2 H+ | cytosol | 6.3.4.2 | 272563.8.peg.1873 | -
hydrogen-carbonate:L-glutamine amido-ligase (ADP-forming, carbamate-phosphorylating) | H2O + 2 ATP + L-Glutamine + H2CO3 → 2 ADP + Phosphate + L-Glutamate + 2 H+ + Carbamoylphosphate | cytosol | 6.3.5.5 | (272563.8.peg.3759 or 272563.8.peg.3761) and (272563.8.peg.3760 or 272563.8.peg.3762) | -
Carbamoyl-phosphate:L-aspartate carbamoyltransferase | L-Aspartate + Carbamoylphosphate → Phosphate + H+ + N-Carbamoyl-L-aspartate | cytosol | 2.1.3.2 | 272563.8.peg.202 | -
Deoxycytidine aminohydrolase | H2O + H+ + Deoxycytidine → NH3 + Deoxyuridine | cytosol | 3.5.4.14, 3.5.4.5 | 272563.8.peg.2558 or 272563.8.peg.757 | -
5,6-Dihydrouracil amidohydrolase | H2O + Hydrouracil → H+ + 3-Ureidopropanoate | cytosol | 3.5.2.2 | 272563.8.peg.2190 or 272563.8.peg.3329 | -
5,6-Dihydrothymine amidohydrolase | H2O + Dihydrothymine → H+ + 3-Ureidoisobutyrate | cytosol | 3.5.2.2 | 272563.8.peg.2190 or 272563.8.peg.3329 | -
Fumarate dependent DHORD | 2 H+ + Fumarate + S-Dihydroorotate ⇌ Succinate + Orotate | cytosol | 1.3.98.1 | - | -
Orotidine-5'-phosphate:diphosphate phospho-alpha-D-ribosyl-transferase | PRPP + Orotate → PPi + H+ + Orotidylic acid | cytosol | 2.4.2.10 | 272563.8.peg.205 or 272563.8.peg.238 | -
orotidine-5'-phosphate carboxy-lyase (UMP-forming) | H+ + Orotidylic acid → CO2 + UMP | cytosol | 4.1.1.23 | 272563.8.peg.3763 | -
UDP phosphohydrolase | H2O + UDP → Phosphate + 2 H+ + UMP | cytosol | 3.6.1.5, 3.6.1.6 | - | -

Genes: 272563.8.peg.1906, 272563.8.peg.2144, 272563.8.peg.2660, 272563.8.peg.123, 272563.8.peg.3763, 272563.8.peg.1994, 272563.8.peg.3642, 272563.8.peg.205, 272563.8.peg.238, 272563.8.peg.1602, 272563.8.peg.217, 272563.8.peg.724, 272563.8.peg.725, 272563.8.peg.2156, 272563.8.peg.2721, 272563.8.peg.425, 272563.8.peg.2720, 272563.8.peg.3645, 272563.8.peg.1873, 272563.8.peg.202, 272563.8.peg.2568, 272563.8.peg.3759, 272563.8.peg.3761, 272563.8.peg.3760, 272563.8.peg.3762, 272563.8.peg.2558, 272563.8.peg.1284, 272563.8.peg.2713, 272563.8.peg.757, 272563.8.peg.2190, 272563.8.peg.3329, 272563.8.peg.3138, 272563.8.peg.3139, 272563.8.peg.105, 272563.8.peg.2251, 272563.8.peg.1283, 272563.8.peg.2521, 272563.8.peg.3718, 272563.8.peg.1769, 272563.8.peg.2227, 272563.8.peg.2471

Subsystem: Pyrimidine metabolism